Path2Models BMID000000140330: Butirosin and neomycin biosynthesis
Organism: Nostoc sp. (strain PCC 7120 / UTEX 2576)
3 reactions and 4 genes.
The model assigns no subsystems; reactions are grouped by the KEGG pathway of their KEGG reaction, so a group may be only a fragment of its pathway. Arrows are two-way because the pipeline did not curate directions.

reaction | equation | compartment | EC | gene rule | PMID
ATP:D-glucose 6-phosphotransferase | H(+) + beta-D-glucose 6-phosphate(2-) + ADP <=> ATP + D-glucopyranose | intracellular | 2.7.1.1, 2.7.1.2 | all5002 or alr1982 or alr2973 | -
FMNH2:NADP+ oxidoreductase | 2 H(+) + flavin mononucleotide + NADPH <=> FMNH2 + NADP(+) | intracellular | 1.5.1.-, 1.5.1.29, 1.5.1.38, 1.5.1.39 | alr4777 | -
FMNH2:NAD+ oxidoreductase | 2 H(+) + NADH(2-) + flavin mononucleotide <=> FMNH2 + NAD(+) | intracellular | 1.5.1.-, 1.5.1.29, 1.5.1.39, 1.5.1.41, 1.5.1.42 | alr4777 | -

Genes: all5002, alr1982, alr2973, alr4777